# Cardiolipin Biosynthesis CL(a-13:0/a-13:0/i-13:0/i-22:0) (SMP0043785, PW044689)

Organism: Homo sapiens
Category: Disease

## Description
Cardiolipin (CL) is an important component of the inner mitochondrial membrane where it constitutes about 20% of the total lipid composition. It is essential for the optimal function of numerous enzymes that are involved in mitochondrial energy metabolism. (Wikipedia) Cardiolipin biosynthesis occurs mainly in the mitochondria, but there also exists an alternative synthesis route for CDP-diacylglycerol that takes place in the endoplasmic reticulum. This second route may supplement this pathway. All membrane-localized enzymes are coloured dark green in the image. First, dihydroxyacetone phosphate (or glycerone phosphate) from glycolysis is used by the cytosolic enzyme glycerol-3-phosphate dehydrogenase [NAD(+)] to synthesize sn-glycerol 3-phosphate. Second, the mitochondrial outer membrane enzyme glycerol-3-phosphate acyltransferase esterifies an acyl-group to the sn-1 position of sn-glycerol 3-phosphate to form 1-acyl-sn-glycerol 3-phosphate (lysophosphatidic acid or LPA). Third, the enzyme 1-acyl-sn-glycerol-3-phosphate acyltransferase converts LPA into phosphatidic acid (PA or 1,2-diacyl-sn-glycerol 3-phosphate) by esterifying an acyl-group to the sn-2 position of the glycerol backbone. PA is then transferred to the inner mitochondrial membrane to continue cardiolipin synthesis. Fourth, magnesium-dependent phosphatidate cytidylyltransferase catalyzes the conversion of PA into CDP-diacylglycerol. Fifth, CDP-diacylglycerol--glycerol-3-phosphate 3-phosphatidyltransferase synthesizes phosphatidylglycerophosphate (PGP). Sixth, phosphatidylglycerophosphatase and protein-tyrosine phosphatase dephosphorylates PGP to form phosphatidylglycerol (PG). Last, cardiolipin synthase catalyzes the synthesis of cardiolipin by transferring a phosphatidyl group from a second CDP-diacylglycerol to PG. It requires a divalent metal cation cofactor. Newly synthesized cardiolipins undergo remodeling, a process carried out by the enzyme tafazzin. A mutated tafazzin gene disrupts this post-synthetic remodeling and causes Barth syndrome (BTHS), an X-linked human disease (PMID: 16973164). BTHS patients seem to lack acyl specificity and consequently, many potential cardiolipin species can exist (PMID: 16226238).

## Reactions and transport
1. NADH + Dihydroxyacetone phosphate + Hydrogen Ion => NAD + Glycerol 3-phosphate; catalyst: Glycerol-3-phosphate dehydrogenase [NAD(+)], cytoplasmic (GPD1)
2. Anteisotridecanoyl-CoA + Glycerol 3-phosphate => Coenzyme A + LPA(a-13:0/0:0); catalyst: Glycerol-3-phosphate acyltransferase 1, mitochondrial (GPAM)
3. Anteisotridecanoyl-CoA + LPA(a-13:0/0:0) => Coenzyme A + PA(a-13:0/a-13:0); catalyst: 1-acyl-sn-glycerol-3-phosphate acyltransferase epsilon (AGPAT5)
4. Cytidine triphosphate + PA(a-13:0/a-13:0) => CDP-DG(a-13:0/a-13:0) + Pyrophosphate; catalyst: Phosphatidate cytidylyltransferase 2 (CDS2); EC 2.7.7.41
5. CDP-DG(a-13:0/a-13:0) + Glycerol 3-phosphate => Cytidine monophosphate + PGP(a-13:0/a-13:0); catalyst: CDP-diacylglycerol--glycerol-3-phosphate 3-phosphatidyltransferase, mitochondrial (PGS1); EC 2.7.8.5
6. Water + PGP(a-13:0/a-13:0) => Phosphate + PG(a-13:0/a-13:0); catalyst: Phosphatidylglycerophosphatase and protein-tyrosine phosphatase 1 (PTPMT1)
7. CDP-DG(i-13:0/i-22:0) + PG(a-13:0/a-13:0) => Cytidine monophosphate + CL(a-13:0/a-13:0/i-13:0/i-22:0); catalyst: Cardiolipin synthase (CRLS1)

## Linked pathways
Glycolysis via Dihydroxyacetone phosphate

## Proteins
Phosphatidate cytidylyltransferase 2 (CDS2, O95674); Cardiolipin synthase (CRLS1, Q9UJA2); CDP-diacylglycerol--glycerol-3-phosphate 3-phosphatidyltransferase, mitochondrial (PGS1, Q32NB8); Glycerol-3-phosphate acyltransferase 1, mitochondrial (GPAM, Q9HCL2); Glycerol-3-phosphate dehydrogenase [NAD(+)], cytoplasmic (GPD1, P21695); Phosphatidylglycerophosphatase and protein-tyrosine phosphatase 1 (PTPMT1, Q8WUK0); 1-acyl-sn-glycerol-3-phosphate acyltransferase epsilon (AGPAT5, Q9NUQ2)

## Metabolites
Anteisotridecanoyl-CoA; CDP-DG(a-13:0/a-13:0); CDP-DG(i-13:0/i-22:0); CL(a-13:0/a-13:0/i-13:0/i-22:0); Coenzyme A; Cytidine monophosphate; Cytidine triphosphate; Dihydroxyacetone phosphate; Glycerol 3-phosphate; Hydrogen Ion; LPA(a-13:0/0:0); NAD; NADH; PA(a-13:0/a-13:0); PG(a-13:0/a-13:0); PGP(a-13:0/a-13:0); Phosphate; Pyrophosphate; Water

## References
PMID 16678169, PMID 21173190, PMID 22409430, PMID 18238778, PMID 16460752, PMID 24549054, PMID 7772607, PMID 14702039, PMID 17974005